AAA023D18 (joshamilton/Hamilton_acI_2017): Fructose and mannose metabolism
Organism: an organism or community that the file does not name
7 reactions and 8 genes.
The model file names no subsystems; reactions are grouped by the subsystem or pathway that their identifiers have in BiGG, VMH, KEGG or MetaCyc, so a group may be only a fragment of its pathway.

reaction | equation | compartment | EC | gene rule | PMID
GDP-L-fucose:NADP+ 4-oxidoreductase (3,5-epimerizing) | GDP-L-fucose <=> GDP-4-dehydro-D-rhamnose | cytosol | 1.1.1.271 | AAA023D18_CDS_873 | -
GDPmannose 4,6-hydro-lyase | GDP-mannose => GDP-4-dehydro-D-rhamnose | cytosol | 4.2.1.47 | AAA023D18_CDS_874 | -
L-Rhamnose ketol-isomerase | L-Rhamnose <=> L-Rhamnulose | cytosol | 5.3.1.14 | AAA023D18_CDS_1022 | -
ATP:L-rhamnulose 1-phosphotransferase | L-Rhamnulose <=> L-Rhamnulose 1-phosphate | cytosol | 2.7.1.5 | AAA023D18_CDS_1024 or AAA023D18_CDS_1012 | -
L-Rhamnulose-1-phosphate lactaldehyde-lyase | L-Rhamnulose 1-phosphate <=> Glycerone-phosphate + L-Lactaldehyde | cytosol | 4.1.2.19 | AAA023D18_CDS_1023 and AAA023D18_CDS_1023 | -
D-Glucitol:NAD+ 2-oxidoreductase | Sorbitol <=> D-Fructose | cytosol | 1.1.1.124, 1.1.1.138, 1.1.1.14 | AAA023D18_CDS_937 | -
D-Mannose 6-phosphate 1,6-phosphomutase | D-mannose-6-phosphate <=> D-Mannose1-phosphate | cytosol | 5.4.2.8 | AAA023D18_CDS_1159 | -

Genes: AAA023D18_CDS_873, AAA023D18_CDS_1024, AAA023D18_CDS_1012, AAA023D18_CDS_874, AAA023D18_CDS_1022, AAA023D18_CDS_937, AAA023D18_CDS_1159, AAA023D18_CDS_1023